One subsystem of SRR9274824.asm1 (Gibbons-Lab/2021_microbiome_course_data), a genome-scale metabolic model of an organism or community that the file does not name: 45 reactions and 39 genes.
The model file names no subsystems; reactions are grouped by the subsystem or pathway that their identifiers have in BiGG, VMH, KEGG or MetaCyc, so a group may be only a fragment of its pathway.

- ATP [cytosol] + Copper [cytosol] + H2O [cytosol] → ADP [cytosol] + Copper [periplasm] + H+ [cytosol] + Phosphate [cytosol]. Copper (Cu+2) ABC transporter (periplasm) (EC 3.6.3.4), encoded by k141_24_68 or k141_26_4 or k141_33_9.
- ATP [cytosol] + Fe2+ [periplasm] + H2O [cytosol] → ADP [cytosol] + Fe2+ [cytosol] + H+ [cytosol] + Phosphate [cytosol]. Iron (II) transport via ABC system (periplasm), encoded by k141_25_2 or k141_42_160.
- Fe2+ [periplasm] + H+ [periplasm] → Fe2+ [cytosol] + H+ [cytosol]. Iron (II) transport in via proton symport (periplasm), encoded by k141_27_2.
- ATP [cytosol] + Fe(III)dicitrate [periplasm] + H2O [cytosol] → ADP [cytosol] + 2 Citrate [cytosol] + Iron (Fe3+) [cytosol] + H+ [cytosol] + Phosphate [cytosol]. Iron transport from ferric-dicitrate via ABC system (periplasm), encoded by k141_12_1 or k141_55_47.
- ATP [cytosol] + Iron (Fe3+) [periplasm] + H2O [cytosol] → ADP [cytosol] + Iron (Fe3+) [cytosol] + H+ [cytosol] + Phosphate [cytosol]. Iron (III) transport via ABC system (periplasm to cytoplasm) (EC 3.6.3.30), encoded by k141_53_9.
- ATP [cytosol] + Fe-enterobactin [periplasm] + H2O [cytosol] → ADP [cytosol] + Fe-enterobactin [cytosol] + H+ [cytosol] + Phosphate [cytosol]. Fe-enterobactin transport via ABC system (periplasm) (EC 3.6.3.34), no gene assigned.
- FADH2 + 2 Fe-enterobactin → 2 Enterochelin + FAD + 2 Fe2+ + 2 H+ in the cytosol. Fe-enterobactin reduction (Fe(III)-unloading), no gene assigned.
- Enterochelin [periplasm] + H+ [periplasm] → Enterochelin [extracellular space] + H+ [cytosol]. Enterochelin transport (secretion periplasm), no gene assigned.
- Hydrogen sulfide + 2 O2 → 2 H+ + Sulfate in the cytosol. Hydrogen sulfide oxidation, spontaneous (no gene).
- ATP [cytosol] + H2O [cytosol] + Mercury charged 2 [cytosol] → ADP [cytosol] + H+ [cytosol] + Mercury charged 2 [periplasm] + Phosphate [cytosol]. Mercury (Hg+2) ABC transporter (periplasm), encoded by k141_26_4 or k141_33_9.
- ATP [cytosol] + H2O [cytosol] + Potassium [periplasm] → ADP [cytosol] + H+ [cytosol] + Potassium [cytosol] + Phosphate [cytosol]. Potassium ABC transporter (periplasm) (EC 3.6.3.10, 3.6.3.12), encoded by (k141_33_10 and k141_33_8 and k141_33_9) or (k141_33_10 and k141_33_11 and k141_33_8 and k141_33_9).
- H+ [periplasm] + Potassium [periplasm] → H+ [cytosol] + Potassium [cytosol]. Potassium transport in via proton symport (periplasm), encoded by k141_3_26.
- ATP [cytosol] + H2O [cytosol] + Magnesium [periplasm] → ADP [cytosol] + H+ [cytosol] + Magnesium [cytosol] + Phosphate [cytosol]. Magnesium (Mg+2) ABC transporter (ubtake, periplasm) (EC 3.6.3.2), encoded by k141_23_42 or k141_2_24 or k141_59_107.
- 2 H+ [periplasm] + Sodium [cytosol] → 2 H+ [cytosol] + Sodium [periplasm]. Sodium proton antiporter (H:NA is 2) (periplasm), encoded by k141_1_2.
- Ammonium [periplasm] ⇌ Ammonium [cytosol]. Ammonia reversible transport (periplasm), encoded by k141_24_94 (can also be spontaneous).
- O2 [periplasm] ⇌ O2 [cytosol]. O2 transport via diffusion (periplasm), spontaneous (no gene).
- H+ [periplasm] + Phosphate [periplasm] → H+ [cytosol] + Phosphate [cytosol]. Phosphate reversible transport via symport (periplasm), encoded by k141_28_31.
- ATP [cytosol] + H2O [cytosol] + Phosphate [periplasm] → ADP [cytosol] + H+ [cytosol] + 2 Phosphate [cytosol]. Phosphate transport via ABC system (uptake, periplasm) (EC 3.6.3.27), encoded by (k141_54_28 and k141_54_30) or (k141_54_28 and k141_54_29 and k141_54_30) or (k141_54_28 and k141_54_29 and k141_54_30 and k141_54_31).
- ATP [cytosol] + H2O [cytosol] + Salmochelin-S4-Fe-III [periplasm] → ADP [cytosol] + H+ [cytosol] + Phosphate [cytosol] + Salmochelin-S4-Fe-III [cytosol]. Salmochelin S4 Fe III transport via ABC system periplasm, no gene assigned.
- FADH2 + 2 Salmochelin-S4-Fe-III → FAD + 2 Fe2+ + 4 H+ + 2 Salmochelin-S4 in the cytosol. Salmochelin S4 Fe III reduction Fe III unloading, no gene assigned.
- H+ [periplasm] + Salmochelin-S4 [periplasm] → H+ [cytosol] + Salmochelin-S4 [extracellular space]. Salmochelin S4 transport secretion periplasm, no gene assigned.
- Selenite [extracellular space] ⇌ Selenite [cytosol]. Selenite transport via diffusion, cytosol, no gene assigned.
- ATP [cytosol] + H2O [cytosol] + Selenate [periplasm] → ADP [cytosol] + H+ [cytosol] + Phosphate [cytosol] + Selenate [cytosol]. Selenatenate transport via ABC system (periplasm), encoded by k141_42_160 or k141_42_20 or k141_53_9.
- Selenate [extracellular space] ⇌ Selenate [cytosol]. SELt, no gene assigned.
- 2 H+ [periplasm] + Selenate [periplasm] → 2 H+ [cytosol] + Selenate [cytosol]. Selenate transport via proton symport (periplasm), encoded by k141_42_20.
- ATP [cytosol] + H2O [cytosol] + Selenite [periplasm] → ADP [cytosol] + H+ [cytosol] + Phosphate [cytosol] + Selenite [cytosol]. Selenite ABC transporter (periplasm), encoded by k141_42_20.
- H+ [periplasm] + Selenite [periplasm] → H+ [cytosol] + Selenite [cytosol]. Selenite transport via proton symport (periplasm), encoded by k141_42_20.
- ATP [cytosol] + H2O [cytosol] + Sulfate [periplasm] → ADP [cytosol] + H+ [cytosol] + Phosphate [cytosol] + Sulfate [cytosol]. Sulfate transport via ABC system (periplasm) (EC 3.6.3.25), encoded by k141_24_83 or k141_42_20 or k141_53_9.
- ATP [cytosol] + H2O [cytosol] + Thiosulfate [periplasm] → ADP [cytosol] + H+ [cytosol] + Phosphate [cytosol] + Thiosulfate [cytosol]. Thiosulfate transport via ABC system (periplasm) (EC 3.6.3.25), encoded by k141_42_20 or k141_53_9.
- ATP [cytosol] + Cadmium [cytosol] + H2O [cytosol] → ADP [cytosol] + Cadmium [periplasm] + H+ [cytosol] + Phosphate [cytosol]. Cadmium (Cd+2) ABC transporter (periplasm) (EC 3.6.3.3, 3.6.3.46), encoded by k141_24_68 or k141_26_4 or k141_33_9.
- Cadmium [periplasm] → Cadmium [cytosol]. Cadmium (+2) transport in via permease (no H+), no gene assigned.
- Cadmium [cytosol] + H+ [periplasm] → Cadmium [periplasm] + H+ [cytosol]. Cadmium (Cd+2) transport out via proton antiport (periplasm), encoded by k141_48_28.
- 2 Chloride [cytosol] + H+ [periplasm] → 2 Chloride [periplasm] + H+ [cytosol]. Chloride transport out via proton antiport (2:1) (periplasm), encoded by k141_1_7 or k141_46_73.
- Chloride [periplasm] → Chloride [cytosol]. Chloride ion transport in via diffusion (periplasm), encoded by k141_46_73.
- ATP [cytosol] + Co2+ [cytosol] + H2O [cytosol] → ADP [cytosol] + Co2+ [periplasm] + H+ [cytosol] + Phosphate [cytosol]. Cobalt (Co+2) ABC transporter (periplasm), encoded by k141_26_4 or k141_33_9 or (k141_21_73 and k141_54_15).
- ATP [cytosol] + Co2+ [periplasm] + H2O [cytosol] → ADP [cytosol] + Co2+ [cytosol] + H+ [cytosol] + Phosphate [cytosol]. Cobalt II transport via ABC system periplasm I, encoded by k141_21_73 or k141_42_87 or (k141_21_73 and k141_54_15).
- Co2+ [cytosol] + H+ [periplasm] → Co2+ [periplasm] + H+ [cytosol]. Cobalt (Co+2) transport out via proton antiport (periplasm), encoded by k141_48_28.
- H+ [periplasm] + Manganese [cytosol] → H+ [cytosol] + Manganese [periplasm]. Manganese (Mn+2) transport out via proton antiport (periplasm), encoded by k141_48_28.
- ATP [cytosol] + H2O [cytosol] + Manganese [periplasm] → ADP [cytosol] + H+ [cytosol] + Manganese [cytosol] + Phosphate [cytosol]. Manganese Mn2 transport via ABC system periplasm (EC 3.6.3.35), encoded by k141_42_119 or k141_42_160 or (k141_42_159 and k141_42_160).
- ATP [cytosol] + H2O [cytosol] + Nickel [cytosol] → ADP [cytosol] + H+ [cytosol] + Nickel [periplasm] + Phosphate [cytosol]. Nickle (Ni+2) ABC transporter (periplasm) (EC 3.6.3.24), encoded by k141_26_4 or k141_33_9 or k141_41_52.
- ATP [cytosol] + H2O [cytosol] + Nickel [periplasm] → ADP [cytosol] + H+ [cytosol] + Nickel [cytosol] + Phosphate [cytosol]. Nickel transport via ABC system (uptake, periplasm) (EC 3.6.3.24), encoded by k141_21_73 or k141_59_107 or k141_59_116 or (k141_21_73 and k141_54_15) or (k141_59_114 and k141_59_115) or (k141_28_51 and k141_41_50 and k141_59_114) or (k141_28_51 and k141_59_114 and k141_59_115) or (k141_41_52 and k141_59_114 and k141_59_115).
- H+ [periplasm] + Nickel [cytosol] → H+ [cytosol] + Nickel [periplasm]. Nickle (Ni+2) transport out via proton antiport (periplasm), encoded by k141_48_28.
- ATP [cytosol] + H2O [cytosol] + Zinc [cytosol] → ADP [cytosol] + H+ [cytosol] + Phosphate [cytosol] + Zinc [periplasm]. Zinc (Zn+2) ABC transporter, efflux (periplasm) (EC 3.6.3.5), encoded by k141_24_68 or k141_26_4 or k141_33_9.
- ATP [cytosol] + H2O [cytosol] + Zinc [periplasm] → ADP [cytosol] + H+ [cytosol] + Phosphate [cytosol] + Zinc [cytosol]. Zinc (Zn+2) transport via ABC system (periplasm) (EC 3.6.3.5), encoded by k141_12_1 or k141_42_160 or k141_54_15 or k141_55_47 or (k141_42_159 and k141_42_160).
- H+ [periplasm] + Zinc [cytosol] → H+ [cytosol] + Zinc [periplasm]. Zinc (Zn+2) transport out via proton antiport (periplasm), encoded by k141_48_28.

Subsystem: Inorganic Ion Transport and Metabolism